Gut microbiome atlas model msp_0014: Reactions with no subsystem (part 1 of 3)
Organism: Eisenbergiella tayi (metagenomic species pangenome msp_0014)
580 reactions.

reaction | equation | compartment | EC | gene rule | PMID
rxn00031: Raffinose:raffinose alpha-D-galactosyltransferase | 2 Melitose ⇌ Sucrose + 1F-alpha-D-Galactosylraffinose | cytosol | 2.4.1.166 | - | -
rxn00047: 4-(4-Deoxy-beta-D-gluc-4-enuronosyl)-D-galacturonate lyase | 4-(4-Deoxy-beta-D-gluc-4-enuronosyl)-D-galacturonate → 2 5-Dehydro-4-deoxy-D-glucuronate | cytosol | 4.2.2.6 | - | -
rxn00059: Benzenediol:oxygen oxidoreductase | O2 + 4 H+ + 4 Benzenediol → 2 H2O + 4 Quinol | cytosol | 1.10.3.2 | - | -
rxn00067: CoA:NAD+ oxidoreductase | NADH + H+ + CoA-disulfide → NAD + 2 CoA | cytosol | 1.8.1.14 | - | -
rxn00106: Triphosphate phosphohydrolase | Phosphate + PPi → H2O + Triphosphate | cytosol | 3.6.1.25, 3.6.1.1 | - | -
rxn00104: ATP:polyphosphate phosphotransferase | ADP + H+ + Triphosphate → ATP + PPi | cytosol | 2.7.4.1 | - | -
rxn10052: adenylate kinase (Inorganic triphosphate) | AMP + H+ + Triphosphate ⇌ ADP + PPi | cytosol | 2.7.4.3 | - | -
rxn00142: S-Adenosyl-L-homocysteine aminohydrolase | NH3 + S-Inosyl-L-homocysteine → H2O + S-Adenosyl-homocysteine + H+ | cytosol | 3.5.4.28 | - | -
rxn02776: S-Adenosyl-L-methionine:uroporphyrin-III C-methyltransferase | 2 S-Adenosyl-L-methionine + 2 H+ + Uroporphyrin III ⇌ 2 S-Adenosyl-homocysteine + Sirohydrochlorin | cytosol | 2.1.1.107 | - | -
rxn04051: precorrin-6Y C5,15-methyltransferase (decarboxylating) | 2 S-Adenosyl-L-methionine + Cobalt-precorrin 6B ⇌ CO2 + 2 S-Adenosyl-homocysteine + H+ + Cobalt-precorrin 8 | cytosol | 2.1.1.132 | - | -
rxn09557: uroporphyrinogen methyltransferase | 2 S-Adenosyl-L-methionine + UroporphyrinogenIII ⇌ 2 S-Adenosyl-homocysteine + 4 H+ + Sirohydrochlorin | cytosol | 2.1.1.107 | - | -
rxn12221: sirohydrochlorin ferrochelatase | Fe2+ + Sirohydrochlorin ⇌ 2 H+ + Siroheme | cytosol | - | - | -
Biomass_Bacteria | 54.613 H2O + 59.98 ATP + 0.001787 NAD + 4.5e-05 NADH + 0.000335 NADPH + 0.000112 NADP + 0.000168 CoA + 0.01128 NH3 + 0.000223 FAD + 0.000223 Pyridoxal phosphate + 0.000223 S-Adenosyl-L-methionine + 0.000279 Acetyl-CoA + 0.2557 L-Glutamate + 0.000223 Heme + 0.003008 Mn2+ + 0.5953 Glycine + 0.003008 Zn2+ + 0.4991 L-Alanine + 0.2091 GTP + 0.3334 L-Lysine + 0.2342 L-Aspartate + 0.000223 GSH + 0.00376 Sulfate + 0.2874 L-Arginine + 0.1298 CTP + 0.2557 L-Glutamine + 0.2097 L-Serine + 0.000223 TPP + 0.003008 Cu2+ + 0.1493 L-Methionine + 0.1401 UTP + 0.004512 Ca2+ + 0.05523 L-Tryptophan + 0.18 L-Phenylalanine + 0.134 L-Tyrosine + 3.1e-05 Malonyl-CoA + 9.8e-05 Succinyl-CoA + 0.08899 L-Cysteine + 0.000223 Tetrahydrofolate + 0.004512 Cl- + 0.4378 L-Leucine + 0.02481 dATP + 0.03327 Putrescine + 0.0921 L-Histidine + 0.000223 5-10-Methylenetetrahydrofolate + 0.2148 L-Proline + 0.2342 L-Asparagine + 0.003008 Co2+ + 0.4119 L-Valine + 0.2465 L-Threonine + 0.000223 10-Formyltetrahydrofolate + 0.000223 Chorismate + 0.000223 Riboflavin + 0.02561 dGTP + 0.007519 Mg + 0.006744 Spermidine + 0.2823 L-Isoleucine + 0.000223 5-Methyltetrahydrofolate + 0.02561 dCTP + 0.02481 TTP + 0.000223 Siroheme + 5.5e-05 Bactoprenyl diphosphate + 0.006767 Fe2+ + 0.006767 fe3 + 0.001345 two linked disacharide tripeptide murein units (uncrosslinked, middle of chain) + 0.000605 two disacharide linked murein units, tripeptide crosslinked tetrapeptide (A2pm->D-ala) (middle of chain) + 0.005381 two linked disacharide tetrapeptide murein units (uncrosslinked, middle of chain) + 0.005448 two disacharide linked murein units, tetrapeptide corsslinked tetrapeptide (A2pm->D-ala) (middle of chain) + 0.000673 three disacharide linked murein units (tetrapeptide crosslinked tetrapeptide (A2pm->D-ala) & tetrapeptide corsslinked tetrapeptide (A2pm->D-ala)) (middle of chain) → 59.81 ADP + 58.8062 Phosphate + 0.7498 PPi + 59.81 H+ + Biomass | cytosol | - | - | -
rxn00231: Acetamide amidohydrolase | H2O + Acetamide → NH3 + Acetate | cytosol | 3.5.1.4 | - | -
rxn03382: O-Acetylhomoserine succinate-lyase (adding cysteine) | Selenocysteine + O-Acetylhomoserine ⇌ Acetate + H+ + Selenocystathionine | cytosol | 2.5.1.48 | - | -
rxn05833: Acyl-CoA:acetate CoA-transferase | Acetate + Acyl-CoA ⇌ Acetyl-CoA + Alkanate | cytosol | 2.8.3.8 | - | -
rxn01133: Acetyl-CoA:maltose O-acetyltransferase | Acetyl-CoA + Maltose → CoA + Acetyl-maltose | cytosol | 2.3.1.79 | - | -
rxn01379: Acetyl-CoA:kanamycin-B N6'-acetyltransferase | Acetyl-CoA + Bekanamycin → CoA + H+ + N6'-Acetylkanamycin-B | cytosol | 2.3.1.82 | - | -
rxn01998: dTDP-4-acetamido-4,6-dideoxy-D-glucose:2-oxoglutarate | CoA + 2-Oxoglutarate + H+ + dTDP-4-acetamido-4,6-dideoxy-D-glucose ⇌ Acetyl-CoA + L-Glutamate + dTDP-4-oxo-6-deoxy-D-glucose | cytosol | 2.6.1.33 | - | -
rxn02199: Acetyl-CoA:chloramphenicol O3-acetyltransferase | Acetyl-CoA + Chloramphenicol → CoA + Chloramphenicol 3-acetate | cytosol | 2.3.1.28 | - | -
rxn06190: Acyl-CoA:beta-D-galactoside 6-acetyltransferase | Acetyl-CoA + beta-D-Galactoside → CoA + 6-Acetyl-beta-D-galactoside | cytosol | 2.3.1.18 | - | -
rxn06660: Acetyl-CoA:2-deoxystreptamine-antibiotic N3'-acetyltransferase | Acetyl-CoA + 2-Deoxystreptamine antibiotic → CoA + N3'-Acetyl-2-deoxystreptamine antibiotic | cytosol | 2.3.1.81 | - | -
rxn06673: Acetyl-CoA:carbon-dioxide ligase (ADP-forming) | Acetyl-CoA + Carboxybiotin-carboxyl-carrier protein → Malonyl-CoA + Holo-[carboxylase] | cytosol | 6.4.1.2 | - | -
rxn06672: biotin-carboxyl-carrier-protein:carbon-dioxide ligase (ADP-forming) | ATP + H2CO3 + Holo-[carboxylase] ⇌ ADP + Phosphate + H+ + Carboxybiotin-carboxyl-carrier protein | cytosol | 6.3.4.14 | - | -
rxn08607: D-glucose O-acetyltransferase | Acetyl-CoA + D-Glucose → CoA + 6-Acetyl-D-glucose | cytosol | 2.3.1.79 | - | -
rxn08733: Acetyl-CoA:hexanoate-CoA transferase | Acetyl-CoA + Hexanoate ⇌ Acetate + Hexanoyl-CoA | cytosol | 2.8.3.8 | - | -
rxn09265: Spermidine acetyltransferase (N8) | Acetyl-CoA + Spermidine → CoA + H+ + N8-Acetylspermidine | cytosol | 2.3.1.57 | - | -
rxn09949: Spermidine acetyltransferase (spermine) | 2 Acetyl-CoA + Spermine → 2 CoA + 2 H+ + N1,N12-Diacetylspermine | cytosol | 2.3.1.57 | - | -
rxn14279: acetyl-CoA:phosphinothricin N-acetyltransferase | Acetyl-CoA + Phosphinothricin ⇌ CoA + N-Acetylphinothricin | cytosol | 2.3.1.183 | - | -
rxn01210: 10-Formyltetrahydrofolate:L-glutamate ligase (ADP-forming) | ATP + L-Glutamate + 10-Formyltetrahydrofolate → ADP + Phosphate + H+ + 10-Formyl-THF-L-glutamate | cytosol | 6.3.2.12, 6.3.2.17 | - | -
rxn06882: 10-Formyltetrahydrofolyl L-glutamate:L-glutamate gamma-ligase | ATP + L-Glutamate + 10-Formyl-THF-L-glutamate → ADP + Phosphate + H+ + 10-Formyl-THF-polyglutamate | cytosol | 6.3.2.17 | - | -
rxn02339: 4-Hydroxy-L-glutamate:2-oxoglutarate aminotransferase | 2-Oxoglutarate + 4-Hydroxy-L-glutamate ⇌ L-Glutamate + 4-Hydroxy-2-oxoglutarate | cytosol | 2.6.1.23, 2.6.1.1 | - | -
rxn05760: L-Glutamate:ferredoxin oxidoreductase (transaminating) | 2 L-Glutamate + Oxidizedferredoxin ⇌ 2-Oxoglutarate + L-Glutamine + 2 H+ + Reducedferredoxin | cytosol | 1.4.7.1 | - | -
rxn05794: Oxalosuccinate:NADP+ oxidoreductase (decarboxylating) | NADPH + CO2 + 2-Oxoglutarate → NADP + 2 H+ + Oxalosuccinate | cytosol | 1.1.1.42 | - | -
rxn05939: 2-oxoglutarate synthase (rev) | CO2 + H+ + Succinyl-CoA + Reducedferredoxin ⇌ CoA + 2-Oxoglutarate + Oxidizedferredoxin | cytosol | 1.2.7.3 | - | -
rxn11732 | NADH + 2-Oxoglutarate + H+ → NAD + 2-Hydroxyglutarate | cytosol | 1.1.1.95 | - | -
rxn11943: D-Lysine:2-oxoglutarate aminotransferase | 2-Oxoglutarate + D-Lysine ⇌ L-Glutamate + 2-Oxo-6-aminocaproate | cytosol | 2.6.1.21 | - | -
rxn05759: Reduced ferredoxin:H+ oxidoreductase | 2 Oxidizedferredoxin + H2 → 2 H+ + 2 Reducedferredoxin | cytosol | 1.12.7.2 | - | -
rxn05937: Ferredoxin:NADP+ oxidoreductase | NADP + H+ + Reducedferredoxin ⇌ NADPH + Oxidizedferredoxin | cytosol | 1.18.1.2 | - | -
rxn05938 | CoA + Pyruvate + Oxidizedferredoxin → CO2 + Acetyl-CoA + H+ + Reducedferredoxin | cytosol | 1.2.7.1 | - | -
rxn05940: 2-oxobutanoate:ferredoxin 2-oxidoreductase (CoA-propionylating) | CoA + 2-Oxobutyrate + Oxidizedferredoxin ⇌ CO2 + H+ + Propionyl-CoA + Reducedferredoxin | cytosol | 1.2.7.1, 1.2.7.2 | - | -
rxn07193: 3-(indol-3-yl)pyruvate:ferredoxin oxidoreductase | CO2 + H+ + S-2-(Indol-3-yl)acetyl-CoA + Reducedferredoxin → CoA + Indolepyruvate + Oxidizedferredoxin | cytosol | 1.2.7.8 | - | -
rxn04286 | dTDP-4-oxo-6-deoxy-D-glucose ⇌ dTDP-3-oxo-6-deoxy-D-glucose | cytosol | - | - | -
rxn03374: Selenocystathionine Lysteine-lyase (deaminating) | H2O + Selenocystathionine ⇌ NH3 + 2-Oxobutyrate + Selenocysteine | cytosol | 4.4.1.1 | - | -
rxn03194: (S)-2-Aceto-2-hydroxybutanoate pyruvate-lyase (carboxylating) | 2-Oxobutyrate + 2-Hydroxyethyl-ThPP → TPP + 2-Aceto-2-hydroxybutanoate | cytosol | 2.2.1.6 | - | -
rxn02185: 2-Acetolactate pyruvate-lyase (carboxylating) | TPP + ALCTT ⇌ Pyruvate + 2-Hydroxyethyl-ThPP | cytosol | 2.2.1.6 | - | -
rxn00950: Cystathionine L-homocysteine-lyase (deaminating) | H2O + Cystathionine ⇌ NH3 + Pyruvate + Homocysteine | cytosol | 4.4.1.8 | - | -
rxn02650: (2S)-2-{[1-(R)-carboxyethyl]amino}pentanoate dehydrogenase (NAD+, | NADH + Pyruvate + H+ + L-Norvaline → H2O + NAD + (2S)-2-{[1-(R)-Carboxyethyl]amino}pentanoate | cytosol | 1.5.1.28 | - | -
rxn06200: Phosphoenolpyruvate:protein-L-histidine N-pros-phosphotransferase | Pyruvate + H+ + Protein N-pros-phosphohistidine → Phosphoenolpyruvate + Protein histidine | cytosol | 2.7.3.9 | - | -
rxn00411: CTP:pyruvate O2-phosphotransferase | Phosphoenolpyruvate + CDP → Pyruvate + CTP | cytosol | 2.7.1.40 | - | -
rxn10951: PDH2 | CoA + Pyruvate + FMN + H+ → CO2 + Acetyl-CoA + FMNH2 | cytosol | 1.2.7.1 | - | -
rxn11007: TMDSf | 5-10-Methylenetetrahydrofolate + dUMP + FMNH2 ⇌ FMN + Tetrahydrofolate + dTMP | cytosol | 2.1.1.45 | - | -
rxn00685: 5,6,7,8-Tetrahydrofolate:NAD+ oxidoreductase | NAD + Tetrahydrofolate → NADH + 3 H+ + Folate | cytosol | 1.5.1.3 | - | -
rxn00687: 5,6,7,8-Tetrahydrofolate:NADP+ oxidoreductase | NADP + Tetrahydrofolate → NADPH + 3 H+ + Folate | cytosol | 1.5.1.3 | - | -
rxn09498: glycine-cleavage system (lipoamide) irreversible, mitochondrial | Tetrahydrofolate + S-aminomethyldihydrolipoamide ⇌ NH3 + 5-10-Methylenetetrahydrofolate + Dihydrolipoamide | cytosol | 2.1.2.10 | - | -
rxn00909: 5-Methyltetrahyfrofolate:(acceptor) oxidoreductase | 5-10-Methylenetetrahydrofolate + FADH2 ⇌ FAD + 5-Methyltetrahydrofolate | cytosol | 1.5.1.20, 1.7.99.5 | - | -
rxn01241: Dihydrolipoamide:NAD+ oxidoreductase | NAD + Dihydrolipoamide ⇌ NADH + H+ + Lipoamide | cytosol | 1.8.1.4 | - | -
rxn09499: glycine-cleavage complex (lipoamide), mitochondrial | Glycine + H+ + Lipoamide ⇌ CO2 + S-aminomethyldihydrolipoamide | cytosol | 1.4.4.2 | - | -
rxn02271: (S)-2-methylbutanoyl-CoA:enzyme N6-(dihydrolipoyl)lysine | Dihydrolipoamide + 2-Methylbutyryl-CoA ⇌ CoA + S-(2-Methylbutanoyl)-dihydrolipoamide | cytosol | 2.3.1.168 | - | -
rxn02867: 3-methylbutanoyl-CoA:enzyme N6-(dihydrolipoyl)lysine | Dihydrolipoamide + Isovaleryl-CoA ⇌ CoA + S-(3-Methylbutanoyl)-dihydrolipoamide | cytosol | 2.3.1.168 | - | -
rxn12707: 4-oxalcitromalate aldolase | 4-oxalcitromalate ⇌ Pyruvate + Oxaloacetate | cytosol | 4.1.3.17 | - | -
rxn90004 | Pyruvate + dCTP ⇌ Phosphoenolpyruvate + dCDP | cytosol | 2.7.1.40 | - | -
rxn00460: UTP:pyruvate O2-phosphotransferase | UDP + Phosphoenolpyruvate → Pyruvate + UTP | cytosol | 2.7.1.40 | - | -
rxn90005 | Pyruvate + TTP ⇌ Phosphoenolpyruvate + dTDP | cytosol | 2.7.1.40 | - | -
rxn00517: ITP:pyruvate O2-phosphotransferase | Phosphoenolpyruvate + IDP → Pyruvate + ITP | cytosol | 2.7.1.40 | - | -
rxn00557: ITP:D-fructose-6-phosphate 1-phosphotransferase | ITP + D-fructose-6-phosphate → IDP + D-fructose-1,6-bisphosphate | cytosol | 2.7.1.11 | - | -
rxn08067: adentylate kinase (ITP) | AMP + ITP ⇌ ADP + IDP | cytosol | 2.7.4.3 | - | -
rxn01348: ITP:Sedoheptulose 7-phosphate 1-phosphotransferase | ITP + Sedoheptulose7-phosphate → IDP + Sedoheptulose 1,7-bisphosphate | cytosol | 2.7.1.11 | - | -
rxn00556: UTP:D-fructose-6-phosphate 1-phosphotransferase | UTP + D-fructose-6-phosphate → UDP + D-fructose-1,6-bisphosphate | cytosol | 2.7.1.11 | - | -
rxn01347: UTP:Sedoheptulose 7-phosphate 1-phosphotransferase | UTP + Sedoheptulose7-phosphate → UDP + Sedoheptulose 1,7-bisphosphate | cytosol | 2.7.1.11 | - | -
rxn09486: UDP-N-acetylglucosamine diphosphorylase | UTP + N-Acetyl-D-glucosamine1-phosphate ⇌ PPi + UDP-N-acetyl-D-galactosamine | cytosol | 2.7.7.23 | - | -
rxn09340: UDP-N-acetyl-D-galactosamine pyrophosphohydrolase (periplasm) | H2O + UDP-N-acetyl-D-galactosamine → UMP + N-Acetyl-D-galactosamine 1-phosphate | cytosol | 3.6.1.45 | - | -
rxn03902: UDPMurAc(oyl-L-Ala-D-gamma-Glu-L-Lys-D-Ala-D-Ala):undecaprenyl- | Undecaprenylphosphate + UDP-N-acetylmuramoyl-L-alanyl-D-glutamyl-L-lysyl-D-alanyl-D-alanine ⇌ UMP + N-acetylmuramoyl-L-alanyl-D-glutamyl-L-lysyl-D-alanyl-D-alanine-diphosphoundecaprenol | cytosol | 2.7.8.13 | - | -
rxn03405: UDP-N-acetylglucosamine-N-acetylmuramyl-(pentapeptide)pyrophosphoryl-undecaprenol N-acetylglucosamine transferase | UDP-N-acetylglucosamine + N-acetylmuramoyl-L-alanyl-D-glutamyl-L-lysyl-D-alanyl-D-alanine-diphosphoundecaprenol ⇌ UDP + Undecaprenyl-diphospho-N-acetylmuramoyl-(N-acetylglucosamine)-L-alanyl-D-glutamyl-L-lysyl-D-alanyl-D-alanine | cytosol | 2.4.1.227 | - | -
rxn03406: Undecaprenyl-diphospho-N-acetylmuramoyl-(N-acetylglucosamine)- | ATP + NH3 + Undecaprenyl-diphospho-N-acetylmuramoyl-(N-acetylglucosamine)-L-alanyl-D-glutamyl-L-lysyl-D-alanyl-D-alanine → ADP + Phosphate + H+ + Undecaprenyl-diphospho-N-acetylmuramoyl-(N-acetylglucosamine)-L-alanyl-D-glutaminyl-L-lysyl-D-alanyl-D-alanine | cytosol | 6.3.1.2 | - | -
rxn08035: N-acetyl-D-galactosamine 1-phosphatase (periplasm) | H2O + N-Acetyl-D-galactosamine 1-phosphate → Phosphate + H+ + N-Acetyl-D-chondrosamine | cytosol | 3.1.3.10 | - | -
rxn00554: CTP:D-fructose-6-phosphate 1-phosphotransferase | CTP + D-fructose-6-phosphate → CDP + D-fructose-1,6-bisphosphate | cytosol | 2.7.1.11 | - | -
rxn01346: CTP:Sedoheptulose 7-phosphate 1-phosphotransferase | CTP + Sedoheptulose7-phosphate → CDP + Sedoheptulose 1,7-bisphosphate | cytosol | 2.7.1.11 | - | -
rxn01892: CTP:N-acylneuraminate cytidylyltransferase | CTP + N-Acylneuraminate → PPi + CMP-N-acylneuraminate | cytosol | 2.7.7.43 | - | -
rxn08306: CDP-diacylglycerol synthetase (n-C12:0) | CTP + 1,2-didodecanoyl-sn-glycerol 3-phosphate ⇌ PPi + CDP-1,2-didodecanoylglycerol | cytosol | 2.7.7.41 | - | -
rxn09108: Phosphatidylglycerol synthase (n-C12:0) | Glycerol-3-phosphate + CDP-1,2-didodecanoylglycerol ⇌ CMP + Phosphatidylglycerophosphate didodecanoyl | cytosol | 2.7.8.5 | - | -
rxn09205: Phosphatidylserine syntase (n-C12:0) | L-Serine + CDP-1,2-didodecanoylglycerol → CMP + H+ + phosphatidylserine didodecanoyl | cytosol | 2.7.8.8 | - | -
rxn08307: CDP-diacylglycerol synthetase (n-C14:0) | CTP + 1,2-ditetradecanoyl-sn-glycerol 3-phosphate ⇌ PPi + CDP-1,2-ditetradecanoylglycerol | cytosol | 2.7.7.41 | - | -
rxn09109: Phosphatidylglycerol synthase (n-C14:0) | Glycerol-3-phosphate + CDP-1,2-ditetradecanoylglycerol ⇌ CMP + Phosphatidylglycerophosphate ditetradecanoyl | cytosol | 2.7.8.5 | - | -
rxn09206: Phosphatidylserine syntase (n-C14:0) | L-Serine + CDP-1,2-ditetradecanoylglycerol → CMP + H+ + phosphatidylserine ditetradecanoyl | cytosol | 2.7.8.8 | - | -
rxn08308: CDP-diacylglycerol synthetase (n-C14:1) | CTP + 1,2-ditetradec-7-enoyl-sn-glycerol 3-phosphate ⇌ PPi + CDP-1,2-ditetradec-7-enoylglycerol | cytosol | 2.7.7.41 | - | -
rxn09110: Phosphatidylglycerol synthase (n-C14:1) | Glycerol-3-phosphate + CDP-1,2-ditetradec-7-enoylglycerol ⇌ CMP + Phosphatidylglycerophosphate ditetradec-7-enoyl | cytosol | 2.7.8.5 | - | -
rxn09207: Phosphatidylserine syntase (n-C14:1) | L-Serine + CDP-1,2-ditetradec-7-enoylglycerol → CMP + H+ + phosphatidylserine ditetradec-7-enoyl | cytosol | 2.7.8.8 | - | -
rxn08309: CDP-diacylglycerol synthetase (n-C16:0) | CTP + 1,2-dihexadecanoyl-sn-glycerol 3-phosphate ⇌ PPi + CDP-1,2-dihexadecanoylglycerol | cytosol | 2.7.7.41 | - | -
rxn09111: Phosphatidylglycerol synthase (n-C16:0) | Glycerol-3-phosphate + CDP-1,2-dihexadecanoylglycerol → CMP + Phosphatidylglycerophosphate dihexadecanoyl | cytosol | 2.7.8.5 | - | -
rxn09208: Phosphatidylserine syntase (n-C16:0) | L-Serine + CDP-1,2-dihexadecanoylglycerol → CMP + H+ + phosphatidylserine dihexadecanoyl | cytosol | 2.7.8.8 | - | -
rxn08310: CDP-diacylglycerol synthetase (n-C16:1) | CTP + 1,2-dihexadec-9-enoyl-sn-glycerol 3-phosphate ⇌ PPi + CDP-1,2-dihexadec-9-enoylglycerol | cytosol | 2.7.7.41 | - | -
rxn09112: Phosphatidylglycerol synthase (n-C16:1) | Glycerol-3-phosphate + CDP-1,2-dihexadec-9-enoylglycerol ⇌ CMP + Phosphatidylglycerophosphate dihexadec-9-enoyl | cytosol | 2.7.8.5 | - | -
rxn09209: Phosphatidylserine syntase (n-C16:1) | L-Serine + CDP-1,2-dihexadec-9-enoylglycerol → CMP + H+ + phosphatidylserine dihexadec-9-enoyl | cytosol | 2.7.8.8 | - | -
rxn08311: CDP-diacylglycerol synthetase (n-C18:0) | CTP + 1,2-dioctadecanoyl-sn-glycerol 3-phosphate ⇌ PPi + CDP-1,2-dioctadecanoylglycerol | cytosol | 2.7.7.41 | - | -
rxn09113: Phosphatidylglycerol synthase (n-C18:0) | Glycerol-3-phosphate + CDP-1,2-dioctadecanoylglycerol ⇌ CMP + Phosphatidylglycerophosphate dioctadecanoyl | cytosol | 2.7.8.5 | - | -
rxn09210: Phosphatidylserine syntase (n-C18:0) | L-Serine + CDP-1,2-dioctadecanoylglycerol → CMP + H+ + phosphatidylserine dioctadecanoyl | cytosol | 2.7.8.8 | - | -
rxn08312: CDP-diacylglycerol synthetase (n-C18:1) | CTP + 1,2-dioctadec-11-enoyl-sn-glycerol 3-phosphate ⇌ PPi + CDP-1,2-dioctadec-11-enoylglycerol | cytosol | 2.7.7.41 | - | -
rxn09114: Phosphatidylglycerol synthase (n-C18:1) | Glycerol-3-phosphate + CDP-1,2-dioctadec-11-enoylglycerol ⇌ CMP + Phosphatidylglycerophosphate dioctadec-11-enoyl | cytosol | 2.7.8.5 | - | -
rxn09211: Phosphatidylserine syntase (n-C18:1) | L-Serine + CDP-1,2-dioctadec-11-enoylglycerol → CMP + H+ + phosphatidylserine dioctadec-11-enoyl | cytosol | 2.7.8.8 | - | -
rxn09237: ribonucleoside-triphosphate reductase (CTP) (flavodoxin) | CTP + flavodoxin (reduced) ⇌ H2O + dCTP + flavodoxin (oxidized) | cytosol | - | - | -
rxn08519: flavodoxin reductase (NADPH) | NADPH + H+ + flavodoxin (oxidized) ⇌ NADP + flavodoxin (reduced) | cytosol | 1.18.1.2 | - | -
rxn09235: ribonucleoside-triphosphate reductase (ATP) (flavodoxin) | ATP + flavodoxin (reduced) ⇌ H2O + dATP + flavodoxin (oxidized) | cytosol | - | - | -
rxn90003 | H+ + dATP + 3-Phosphoglycerate ⇌ dADP + 1,3-Bisphospho-D-glycerate | cytosol | 2.7.2.3 | - | -
rxn01103: 3-Phospho-D-glyceroyl phosphate phosphohydrolase | H2O + 1,3-Bisphospho-D-glycerate → Phosphate + 2 H+ + 3-Phosphoglycerate | cytosol | 3.6.1.7 | - | -
rxn90002 | H+ + 3-Phosphoglycerate + dGTP ⇌ 1,3-Bisphospho-D-glycerate + dGDP | cytosol | 2.7.2.3 | - | -
rxn10003: phosphopantothenate-cysteine ligase | CTP + L-Cysteine + 4-phosphopantothenate → Phosphate + H+ + CDP + (R)-4'-Phosphopantothenoyl-L-cysteine | cytosol | 6.3.2.5 | - | -
rxn10220: isoheptadecanoyl-phosphatidate cytidylyltransferase | CTP + 1,2-diisoheptadecanoyl-sn-glycerol 3-phosphate ⇌ PPi + CDP-1,2-diisoheptadecanoylglycerol | cytosol | 2.7.7.41 | - | -
rxn10226: isoheptadecanoyl-CDPdiacylglycerol-serine O-phosphatidyltransferase | L-Serine + CDP-1,2-diisoheptadecanoylglycerol → CMP + H+ + Diisoheptadecanoylphosphatidylserine | cytosol | 2.7.8.8 | - | -
rxn10259: isoheptadecanoyl-CDPdiacylglycerol:sn-glycerol-3-phosphate 3-phosphatidyltransferase | Glycerol-3-phosphate + CDP-1,2-diisoheptadecanoylglycerol → CMP + Diisoheptadecanoylphosphatidylglycerophosphate | cytosol | 2.7.8.5 | - | -
rxn10221: anteisoheptadecanoyl-phosphatidate cytidylyltransferase | CTP + 1,2-dianteisoheptadecanoyl-sn-glycerol 3-phosphate ⇌ PPi + CDP-1,2-dianteisoheptadecanoylglycerol | cytosol | 2.7.7.41 | - | -
rxn10227: anteisoheptadecanoyl-CDPdiacylglycerol-serine O-phosphatidyltransferase | L-Serine + CDP-1,2-dianteisoheptadecanoylglycerol → CMP + H+ + Dianteisoheptadecanoylphosphatidylserine | cytosol | 2.7.8.8 | - | -
rxn10260: anteisoheptadecanoyl-CDPdiacylglycerol:sn-glycerol-3-phosphate 3-phosphatidyltransferase | Glycerol-3-phosphate + CDP-1,2-dianteisoheptadecanoylglycerol → CMP + Dianteisoheptadecanoylphosphatidylglycerophosphate | cytosol | 2.7.8.5 | - | -
rxn10222: isotetradecanoyl-phosphatidate cytidylyltransferase | CTP + 1,2-diisotetradecanoyl-sn-glycerol 3-phosphate ⇌ PPi + CDP-1,2-diisotetradecanoylglycerol | cytosol | 2.7.7.41 | - | -
rxn10228: isotetradecanoyl-CDPdiacylglycerol-serine O-phosphatidyltransferase | L-Serine + CDP-1,2-diisotetradecanoylglycerol → CMP + H+ + Diisotetradecanoylphosphatidylserine | cytosol | 2.7.8.8 | - | -
rxn10261: isotetradecanoyl-CDPdiacylglycerol:sn-glycerol-3-phosphate 3-phosphatidyltransferase | Glycerol-3-phosphate + CDP-1,2-diisotetradecanoylglycerol → CMP + Diisotetradecanoylphosphatidylglycerophosphate | cytosol | 2.7.8.5 | - | -
rxn10223: isopentadecanoyl-phosphatidate cytidylyltransferase | CTP + 1,2-diisopentadecanoyl-sn-glycerol 3-phosphate ⇌ PPi + CDP-1,2-diisopentadecanoylglycerol | cytosol | 2.7.7.41 | - | -
rxn10229: isopentadecanoyl-CDPdiacylglycerol-serine O-phosphatidyltransferase | L-Serine + CDP-1,2-diisopentadecanoylglycerol → CMP + H+ + Diisopentadecanoylphosphatidylserine | cytosol | 2.7.8.8 | - | -
rxn10262: isopentadecanoyl-CDPdiacylglycerol:sn-glycerol-3-phosphate 3-phosphatidyltransferase | Glycerol-3-phosphate + CDP-1,2-diisopentadecanoylglycerol → CMP + Diisopentadecanoylphosphatidylglycerophosphate | cytosol | 2.7.8.5 | - | -
rxn10224: anteisopentadecanoyl-phosphatidate cytidylyltransferase | CTP + 1,2-dianteisopentadecanoyl-sn-glycerol 3-phosphate ⇌ PPi + CDP-1,2-dianteisopentadecanoylglycerol | cytosol | 2.7.7.41 | - | -
rxn10230: anteisopentadecanoyl-CDPdiacylglycerol-serine O-phosphatidyltransferase | L-Serine + CDP-1,2-dianteisopentadecanoylglycerol → CMP + H+ + Dianteisopentadecanoylphosphatidylserine | cytosol | 2.7.8.8 | - | -
rxn10263: anteisopentadecanoyl-CDPdiacylglycerol:sn-glycerol-3-phosphate 3-phosphatidyltransferase | Glycerol-3-phosphate + CDP-1,2-dianteisopentadecanoylglycerol → CMP + Dianteisopentadecanoylphosphatidylglycerophosphate | cytosol | 2.7.8.5 | - | -
rxn10225: isohexadecanoyl-phosphatidate cytidylyltransferase | CTP + 1,2-diisohexadecanoyl-sn-glycerol 3-phosphate ⇌ PPi + CDP-1,2-diisohexadecanoylglycerol | cytosol | 2.7.7.41 | - | -
rxn10231: isohexadecanoyl-CDPdiacylglycerol-serine O-phosphatidyltransferase | L-Serine + CDP-1,2-diisohexadecanoylglycerol → CMP + H+ + Diisohexadecanoylphosphatidylserine | cytosol | 2.7.8.8 | - | -
rxn10264: isohexadecanoyl-CDPdiacylglycerol:sn-glycerol-3-phosphate 3-phosphatidyltransferase | Glycerol-3-phosphate + CDP-1,2-diisohexadecanoylglycerol → CMP + Diisohexadecanoylphosphatidylglycerophosphate | cytosol | 2.7.8.5 | - | -
rxn00953: L-Serine hydro-lyase (adding homocysteine) | L-Serine + Homocysteine → H2O + Cystathionine | cytosol | 4.2.1.22 | - | -
rxn01816: O-Succinyl-L-homoserine succinate-lyase (adding cysteine) | Succinate + Cystathionine ⇌ L-Cysteine + O-Succinyl-L-homoserine | cytosol | 2.5.1.48, 4.2.99.9 | - | -
rxn09631: thiazole phosphate synthesis (xylulose 5-phosphate), yeast-specific | Glycine + H+ + L-Cysteine + D-Xylulose5-phosphate + O-Acetyl-L-homoserine → 3 H2O + CO2 + NH3 + Pyruvate + Acetate + GABA + 4-Methyl-5--2-phosphoethyl-thiazole | cytosol | - | - | -
rxn04676: D-xylulose-5-phosphate:thiamin diphosphate | TPP + D-Xylulose5-phosphate ⇌ Glyceraldehyde3-phosphate + 2-(1,2-Dihydroxyethyl)-TPP | cytosol | 2.2.1.1, 2.2.1.3 | - | -
rxn04677: alpha,beta-Dihydroxyethyl-TPP:formaldehyde glycolaldehydetransferase | Formaldehyde + 2-(1,2-Dihydroxyethyl)-TPP → TPP + Glycerone | cytosol | 2.2.1.3 | - | -
rxn04678: D-Sedoheptulose-7-phosphate:thiamin diphosphate | TPP + Sedoheptulose7-phosphate ⇌ ribose-5-phosphate + 2-(1,2-Dihydroxyethyl)-TPP | cytosol | 2.2.1.1 | - | -
rxn09632: thiamin diphosphatase, extracellular | 2 H2O + TPP → 2 Phosphate + 2 H+ + Thiamin | cytosol | 3.1.3.2 | - | -
rxn03380: L-Serine hydro-lyase (adding homocysteine) | H2O + Selenocystathionine → L-Serine + Selenohomocysteine | cytosol | 4.2.1.22 | - | -
rxn01097: 2,3-Dihydroxybenzoate:L-serine ligase | ATP + L-Serine + 2,3-Dihydroxybenzoate → ADP + Phosphate + H+ + 2,3-Dihydroxy-N-benzoyl-L-serine | cytosol | 6.3.2.14 | - | -
rxn01098: 2,3-Dihydroxybenzoate:L-serine ligase | ATP + L-Serine + 2,3-Dihydroxybenzoate → PPi + AMP + 2,3-Dihydroxy-N-benzoyl-L-serine | cytosol | 6.3.2.14 | - | -
rxn10111: Phosphatidylserine syntase (Ecoli) | L-Serine + CDP-diacylglycerol → CMP + phosphatidylserine (Ecoli) | cytosol | 2.7.8.8 | - | -
rxn03378: Se-Adenosylselenohomocysteine hydrolase | H2O + Se-Adenosylselenohomocysteine ⇌ Adenosine + Selenohomocysteine | cytosol | 3.3.1.1 | - | -
rxn00546: D-Mannitol-1-phosphate:NAD+ 5-oxidoreductase | NAD + D-mannitol-1-phosphate ⇌ NADH + H+ + D-fructose-6-phosphate | cytosol | 1.1.1.17 | - | -
rxn00551: Pyrophosphate:D-fructose-6-phosphate 1-phosphotransferase | PPi + D-fructose-6-phosphate → Phosphate + H+ + D-fructose-1,6-bisphosphate | cytosol | 2.7.1.90 | - | -
rxn00558: D-Glucose-6-phosphate ketol-isomerase | D-glucose-6-phosphate ⇌ D-fructose-6-phosphate | cytosol | 5.3.1.9 | - | -
rxn00559: D-Mannose-6-phosphate ketol-isomerase | D-mannose-6-phosphate ⇌ D-fructose-6-phosphate | cytosol | 5.3.1.8 | - | -
rxn00547: ATP:D-fructose 6-phosphotransferase | ATP + D-Fructose → ADP + D-fructose-6-phosphate | cytosol | 2.7.1.1, 2.7.1.4 | - | -
rxn00585: trans-1,2-dihydrobenzene-1,2-diol:NADP+ oxidoreductase | NADP + trans-1,2-Dihydrobenzene-1,2-diol → NADPH + H+ + Catechol | cytosol | 1.3.1.20 | - | -
rxn00622: Glycerophosphodiester glycerophosphohydrolase | H2O + Glycerophosphodiester → Alcohol + Glycerol-3-phosphate | cytosol | 3.1.4.46 | - | -
rxn12013: thiol-containing-reductant:hydroperoxide oxidoreductase | H2O + Alcohol + R-S-S-R → 2 RSH + ROOH | cytosol | 1.11.1.15 | - | -
rxn07199: thiol-containing-reductant:hydroperoxide oxidoreductase | 2 RSH + ROOH ⇌ H2O + ROH + R-S-S-R | cytosol | 1.11.1.15 | - | -
rxn05269: G3POA_BS | Glycerol-3-phosphate + 0.1 Palmitoyl-CoA + 0.03 strcoa + 0.03 Myristoyl-CoA + 0.07 fa11coa + 0.17 fa12coa + 0.01 fa1coa + 0.2 fa3coa + 0.34 fa4coa + 0.05 fa6coa ⇌ CoA + 0.01 1ag3p_BS | cytosol | 2.3.1.15 | - | -
rxn10410: glycerol-3-phosphate O-acyltransferase | Glycerol-3-phosphate + 0.1 Palmitoyl-CoA + 0.03 strcoa + 0.03 Myristoyl-CoA + 0.07 Iso-C17:0 CoA + 0.17 Anteiso-C17:0 CoA + 0.01 Iso-C14:0 CoA + 0.2 Iso-C15:0 CoA + 0.34 Anteiso-C15:0 CoA + 0.05 Iso-C16:0 CoA ⇌ CoA + 0.01 1ag3p_BS | cytosol | 2.3.1.15 | - | -
rxn08546: glycerol-3-phosphate acyltransferase (C12:0) | Glycerol-3-phosphate + Dodecanoyl-ACP → ACP + 1-dodecanoyl-sn-glycerol 3-phosphate | cytosol | 2.3.1.15 | - | -
rxn05457: tetradecanoyl-ACP:[acyl-carrier-protein] transferase | CoA + Myristoyl-ACP ⇌ Myristoyl-CoA + ACP | cytosol | 2.3.1.1 | - | -
rxn10203: myristoyl-glycerol-3-phosphate O-acyltransferase | Glycerol-3-phosphate + Myristoyl-CoA → CoA + 1-tetradecanoyl-sn-glycerol 3-phosphate | cytosol | 2.3.1.15 | - | -
rxn08084: 1-tetradecanoyl-sn-glycerol 3-phosphate O-acyltransferase (n-C14:0) | Myristoyl-ACP + 1-tetradecanoyl-sn-glycerol 3-phosphate → ACP + 1,2-ditetradecanoyl-sn-glycerol 3-phosphate | cytosol | 2.3.1.51 | - | -
rxn08085: 1-tetradec-7-enoyl-sn-glycerol 3-phosphate O-acyltransferase (n-C14:1) | Tetradecenoyl-ACP + 1-tetradec-7-enoyl-sn-glycerol 3-phosphate ⇌ ACP + 1,2-ditetradec-7-enoyl-sn-glycerol 3-phosphate | cytosol | 2.3.1.51 | - | -
rxn08089: 1-octadec-7-enoyl-sn-glycerol 3-phosphate O-acyltransferase (n-C18:1) | Octadecenoyl-ACP + 1-octadec-11-enoyl-sn-glycerol 3-phosphate ⇌ ACP + 1,2-dioctadec-11-enoyl-sn-glycerol 3-phosphate | cytosol | 2.3.1.51 | - | -
rxn08548: glycerol-3-phosphate acyltransferase (C14:1) | Glycerol-3-phosphate + Tetradecenoyl-ACP ⇌ ACP + 1-tetradec-7-enoyl-sn-glycerol 3-phosphate | cytosol | 2.3.1.15 | - | -
rxn08552: glycerol-3-phosphate acyltransferase (C18:1) | Glycerol-3-phosphate + Octadecenoyl-ACP ⇌ ACP + 1-octadec-11-enoyl-sn-glycerol 3-phosphate | cytosol | 2.3.1.15 | - | -
rxn08802: Lysophospholipase L1 (2-acylglycerophosphotidate, n-C18:1) (periplasm) | H2O + 1-octadec-11-enoyl-sn-glycerol 3-phosphate → H+ + Glycerol-3-phosphate + octadecenoate | cytosol | 3.1.1.5 | - | -
rxn08547: glycerol-3-phosphate acyltransferase (C14:0) | Glycerol-3-phosphate + Myristoyl-ACP → ACP + 1-tetradecanoyl-sn-glycerol 3-phosphate | cytosol | 2.3.1.15 | - | -
rxn08797: Lysophospholipase L1 (2-acylglycerophosphotidate, n-C14:0) (periplasm) | H2O + 1-tetradecanoyl-sn-glycerol 3-phosphate → H+ + Glycerol-3-phosphate + Myristic acid | cytosol | 3.1.1.5 | - | -
rxn08549: glycerol-3-phosphate acyltransferase (C16:0) | Glycerol-3-phosphate + Palmitoyl-ACP → ACP + 1-hexadecanoyl-sn-glycerol 3-phosphate | cytosol | 2.3.1.15 | - | -
rxn08086: 1-hexadecanoyl-sn-glycerol 3-phosphate O-acyltransferase (n-C16:0) | Palmitoyl-ACP + 1-hexadecanoyl-sn-glycerol 3-phosphate → ACP + 1,2-dihexadecanoyl-sn-glycerol 3-phosphate | cytosol | 2.3.1.51 | - | -
rxn09065: Phosphatidate phosphatase (n-C16:0) | H2O + 1,2-dihexadecanoyl-sn-glycerol 3-phosphate → Phosphate + H+ + 1,2-Diacyl-sn-glycerol dihexadecanoyl | cytosol | 3.1.3.4 | - | -
rxn08297: diacylglycerol kinase (n-C16:0) | ATP + 1,2-Diacyl-sn-glycerol dihexadecanoyl → ADP + 1,2-dihexadecanoyl-sn-glycerol 3-phosphate | cytosol | 2.7.1.107 | - | -
rxn08799: Lysophospholipase L1 (2-acylglycerophosphotidate, n-C16:0) (periplasm) | H2O + 1-hexadecanoyl-sn-glycerol 3-phosphate → H+ + Glycerol-3-phosphate + Palmitate | cytosol | 3.1.1.5 | - | -
rxn08550: glycerol-3-phosphate acyltransferase (C16:1) | Glycerol-3-phosphate + Hexadecenoyl-ACP → ACP + 1-hexadec-9-enoyl-sn-glycerol 3-phosphate | cytosol | 2.3.1.15 | - | -
rxn08087: 1-hexadec-7-enoyl-sn-glycerol 3-phosphate O-acyltransferase (n-C16:1) | Hexadecenoyl-ACP + 1-hexadec-9-enoyl-sn-glycerol 3-phosphate → ACP + 1,2-dihexadec-9-enoyl-sn-glycerol 3-phosphate | cytosol | 2.3.1.51 | - | -
rxn09066: Phosphatidate phosphatase (n-C16:1) | H2O + 1,2-dihexadec-9-enoyl-sn-glycerol 3-phosphate → Phosphate + H+ + 1,2-Diacyl-sn-glycerol dihexadec-9-enoyl | cytosol | 3.1.3.4 | - | -
rxn08298: diacylglycerol kinase (n-C16:1) | ATP + 1,2-Diacyl-sn-glycerol dihexadec-9-enoyl → ADP + 1,2-dihexadec-9-enoyl-sn-glycerol 3-phosphate | cytosol | 2.7.1.107 | - | -
rxn08800: Lysophospholipase L1 (2-acylglycerophosphotidate, n-C16:1) (periplasm) | H2O + 1-hexadec-9-enoyl-sn-glycerol 3-phosphate → H+ + Glycerol-3-phosphate + hexadecenoate | cytosol | 3.1.1.5 | - | -
rxn08551: glycerol-3-phosphate acyltransferase (C18:0) | Glycerol-3-phosphate + Octadecanoyl-ACP → ACP + 1-octadecanoyl-sn-glycerol 3-phosphate | cytosol | 2.3.1.15 | - | -
rxn08088: 1-octadecanoyl-sn-glycerol 3-phosphate O-acyltransferase (n-C18:0) | Octadecanoyl-ACP + 1-octadecanoyl-sn-glycerol 3-phosphate → ACP + 1,2-dioctadecanoyl-sn-glycerol 3-phosphate | cytosol | 2.3.1.51 | - | -
rxn09067: Phosphatidate phosphatase (n-C18:0) | H2O + 1,2-dioctadecanoyl-sn-glycerol 3-phosphate → Phosphate + H+ + 1,2-Diacyl-sn-glycerol dioctadecanoyl | cytosol | 3.1.3.4 | - | -
rxn08299: diacylglycerol kinase (n-C18:0) | ATP + 1,2-Diacyl-sn-glycerol dioctadecanoyl → ADP + 1,2-dioctadecanoyl-sn-glycerol 3-phosphate | cytosol | 2.7.1.107 | - | -
rxn08801: Lysophospholipase L1 (2-acylglycerophosphotidate, n-C18:0) (periplasm) | H2O + 1-octadecanoyl-sn-glycerol 3-phosphate → H+ + Glycerol-3-phosphate + ocdca | cytosol | 3.1.1.5 | - | -
rxn10202: palmitoyl-glycerol-3-phosphate O-acyltransferase | Glycerol-3-phosphate + Palmitoyl-CoA → CoA + 1-hexadecanoyl-sn-glycerol 3-phosphate | cytosol | 2.3.1.15 | - | -
rxn10211: palmitoyl-1-acylglycerol-3-phosphate O-acyltransferase | Palmitoyl-CoA + 1-hexadecanoyl-sn-glycerol 3-phosphate → CoA + 1,2-dihexadecanoyl-sn-glycerol 3-phosphate | cytosol | 2.3.1.51 | - | -
rxn10205: isoheptadecanoyl-glycerol-3-phosphate O-acyltransferase | Glycerol-3-phosphate + fa11coa → CoA + 1-isoheptadecanoyl-sn-glycerol 3-phosphate | cytosol | 2.3.1.15 | - | -
rxn10214: isoheptadecanoyl-1-acylglycerol-3-phosphate O-acyltransferase | fa11coa + 1-isoheptadecanoyl-sn-glycerol 3-phosphate → CoA + 1,2-diisoheptadecanoyl-sn-glycerol 3-phosphate | cytosol | 2.3.1.51 | - | -
rxn10238: isoheptadecanoyl-phosphatidic acid phosphatase | H2O + 1,2-diisoheptadecanoyl-sn-glycerol 3-phosphate → Phosphate + H+ + 1,2-Diisoheptadecanoyl-sn-glycerol | cytosol | 3.1.3.4 | - | -
rxn10253: isoheptadecanoyl-Diacylglycerol kinase | ATP + 1,2-Diisoheptadecanoyl-sn-glycerol → ADP + 1,2-diisoheptadecanoyl-sn-glycerol 3-phosphate | cytosol | 2.7.1.107 | - | -
rxn10206: anteisoheptadecanoyl-glycerol-3-phosphate O-acyltransferase | Glycerol-3-phosphate + fa12coa → CoA + 1-anteisoheptadecanoyl-sn-glycerol 3-phosphate | cytosol | 2.3.1.15 | - | -
rxn10215: anteisoheptadecanoyl-1-acylglycerol-3-phosphate O-acyltransferase | fa12coa + 1-anteisoheptadecanoyl-sn-glycerol 3-phosphate → CoA + 1,2-dianteisoheptadecanoyl-sn-glycerol 3-phosphate | cytosol | 2.3.1.51 | - | -
rxn10239: anteisoheptadecanoyl-phosphatidic acid phosphatase | H2O + 1,2-dianteisoheptadecanoyl-sn-glycerol 3-phosphate → Phosphate + H+ + 1,2-Dianteisoheptadecanoyl-sn-glycerol | cytosol | 3.1.3.4 | - | -